One subsystem of B_producta (DriesClose/Validation-PaRMMoSaHN), a genome-scale metabolic model of an organism or community that the file does not name: 4 reactions and 24 genes.

1. ATP phosphohydrolase (protein-secreting), EC 7.1.2.2, 3.6.3.14
   H2O + ATP -> Phosphate + H+ + ADP  (cytosol)
   Genes: (OCPOBL_09845 and (OCPOBL_09855 or OCPOBL_16515 or OCPOBL_17580)) or OCPOBL_00865 or OCPOBL_00870 or OCPOBL_01850 or OCPOBL_01920 or OCPOBL_02400 or OCPOBL_02405 or OCPOBL_03790 or OCPOBL_08860 or OCPOBL_08865 or OCPOBL_10140 or OCPOBL_10145 or OCPOBL_10250 or OCPOBL_15060 or OCPOBL_16585 or OCPOBL_17610 or OCPOBL_24365 or OCPOBL_24370 or OCPOBL_25305 or OCPOBL_25310 or OCPOBL_28795

2. Teichoic acid (unsubstituted) export, EC 7.5.2.4, 3.6.3.40
   Prenol-45n teichoic acid + Peptidoglycan polymer (n-1 subunits) <-> H+ + Undecaprenylphosphate + glycerol teichoic acid (n=45), linked, unsubstituted  (cytosol)
   Genes: OCPOBL_01850 or OCPOBL_01920

3. Teichoic acid (glucose substituted) export, EC 7.5.2.4, 3.6.3.40
   Peptidoglycan polymer (n-1 subunits) + Prenol-45n teichoic acid-glucose substituted <-> H+ + Undecaprenylphosphate + glycerol teichoic acid (n=45), linked, glucose substituted  (cytosol)
   Genes: OCPOBL_01850 or OCPOBL_01920

4. Teichoic acid (D-alanine substituted) export, EC 7.5.2.4, 3.6.3.40
   Peptidoglycan polymer (n-1 subunits) + Prenol-45n teichoic acid-alanine substituted <-> H+ + Undecaprenylphosphate + glycerol teichoic acid (n=45), linked, D-ala substituted  (cytosol)
   Genes: OCPOBL_01850 or OCPOBL_01920

Subsystem: poly(3-O-beta-D-glucopyranosyl-N-acetylgalactosamine 1-phosphate) wall teichoic acid biosynthesis